sucrose biosynthesis II in an organism or community that the file does not name
Subsystem of filtered-Reactions.tbl (DriesClose/Validation-PaRMMoSaHN), a genome-scale metabolic model of an organism or community that the file does not name. It holds 19 reactions and 6 genes.

reaction | equation | compartment | EC | gene rule | PMID
D-Ribose 1,5-phosphomutase | Ribose 1-phosphate <-> ribose-5-phosphate | cytosol | 5.4.2.7, 2.7.5.6 | NOEMGP_05600 or NOEMGP_10765 | -
ATP:beta-D-glucose 6-phosphotransferase | ATP + beta-D-Glucose -> H+ + ADP + beta-D-Glucose 6-phosphate | cytosol | 2.7.1.1, 2.7.1.2 | NOEMGP_13210 | -
alpha-D-Glucose 6-phosphate ketol-isomerase | D-glucose-6-phosphate <-> beta-D-Glucose 6-phosphate | cytosol | 5.3.1.9 | NOEMGP_13320 | -
beta-D-Glucose 6-phosphate ketol-isomerase | beta-D-Glucose 6-phosphate <-> D-fructose-6-phosphate | cytosol | 5.3.1.9 | NOEMGP_13320 | -
D-glucose-6-phosphate aldose-ketose-isomerase | D-glucose-6-phosphate <-> D-fructose-6-phosphate | cytosol | 5.3.1.9 | NOEMGP_13320 | -
alpha-D-glucose 1,6-phosphomutase | Glucose-1-phosphate <-> beta-D-Glucose 6-phosphate | cytosol | 5.4.2.2, 2.7.5.1 | NOEMGP_10765 | -
alpha-D-Hexose 1-phosphate 1,6-phosphomutase | alpha-D-Hexose 1-phosphate <-> alpha-D-Hexose 6-phosphate | cytosol | 5.4.2.2, 2.7.5.1 | NOEMGP_10765 | -
1,4-alpha-D-Glucan:orthophosphate alpha-D-glucosyltransferase | Phosphate + Starch -> Glucose-1-phosphate + Amylose | cytosol | 2.4.1.1 | NOEMGP_04410 | -
alpha-D-Glucose 1-phosphate 1,6-phosphomutase | Glucose-1-phosphate <-> D-glucose-6-phosphate | cytosol | 5.4.2.2, 2.7.5.1 | NOEMGP_10765 | -
glycogen phosphorylase | Phosphate + branching glycogen <-> Glucose-1-phosphate + glycogen(n-1)branch | cytosol | 2.4.1.1 | NOEMGP_04410 | -
Amylomaltase (maltotriose) | Maltose + Amylotriose <-> D-Glucose + Maltotetraose | cytosol | 2.4.1.25, 2.4.1.3 | NOEMGP_15695 | -
ATP:D-glucose 6-phosphotransferase | D-Glucose + ATP -> H+ + ADP + D-glucose-6-phosphate | cytosol | 2.7.1.1, 2.7.1.2 | NOEMGP_13210 | -
Amylomaltase (maltotetraose) | Maltose + Maltotetraose <-> D-Glucose + Maltopentaose | cytosol | 2.4.1.25, 2.4.1.3 | NOEMGP_15695 | -
Amylomaltase (maltopentaose) | Maltose + Maltopentaose <-> D-Glucose + Maltohexaose | cytosol | 2.4.1.25, 2.4.1.3 | NOEMGP_15695 | -
Amylomaltase (maltohexaose) | Maltose + Maltohexaose <-> D-Glucose + Maltoheptaose | cytosol | 2.4.1.25, 2.4.1.3 | NOEMGP_15695 | -
D-Ribose 1,5-phosphomutase | Ribose 1-phosphate <-> alpha-D-Ribose 5-phosphate | cytosol | 5.4.2.7, 2.7.5.6 | NOEMGP_05600 or NOEMGP_10765 | -
ATP:alpha-D-glucose 6-phosphotransferase | ATP + ALPHA-D-GLUCOSE -> H+ + ADP + 6-O-phosphonato-alpha-D-glucopyranose | cytosol | 2.7.1.1, 2.7.1.2 | NOEMGP_13210 | -
alpha-D-Glucose 6-phosphate ketol-isomerase | 6-O-phosphonato-alpha-D-glucopyranose <-> 6-O-phosphonato-beta-D-fructofuranose | cytosol | 5.3.1.9 | NOEMGP_13320 | -
R06185 | Phosphate + Dextrin -> Glucose-1-phosphate + Amylose | cytosol | 2.4.1.1 | NOEMGP_04410 | -